One subsystem of 774.13 (emmamglass/Bacterial_Pathogens_GENRE_Database), a genome-scale metabolic model of Bartonella bacilliformis: 12 reactions and 14 genes.
The model file names no subsystems; reactions are grouped by the subsystem or pathway that their identifiers have in BiGG, VMH, KEGG or MetaCyc, so a group may be only a fragment of its pathway.
The model names genes by KEGG entries, such as bbk:BARBAKC583_0022. These are probably homologs, not this organism's own genes.

1. Malate Dehydrogenase (Nad), EC 1.1.1.299, 1.1.1.37
   L-Malate + NAD <-> Oxaloacetate + NADH + H+  (cytosol)
   Genes: bbk:BARBAKC583_0022

2. Citrate Synthase, EC 2.3.3.1, 2.3.3.16, 2.3.3.3
   H2O + Acetyl-CoA + Oxaloacetate -> CoA + H+ + Citrate  (cytosol)
   Genes: bbk:BARBAKC583_0599

3. Aconitate Hydratase, EC 4.2.1.3, 4.2.1.4
   Citrate <-> H2O + cis-Aconitate  (cytosol)
   Genes: hyf:DTO96_101282 or bbk:BARBAKC583_1282

4. Aconitate Hydratase, Cytoplasmic, Putative / Citrate Hydro-Lyase/Aconitase, Putative, EC 4.2.1.3
   cis-Aconitate + H2O <-> Isocitrate  (cytosol)
   Genes: hyf:DTO96_101282 or bbk:BARBAKC583_1282

5. Isocitrate:Nadp+ Oxidoreductase, EC 1.1.1.42
   Isocitrate + NADP <-> NADPH + H+ + Oxalosuccinate  (cytosol)
   Genes: bbk:BARBAKC583_0743

6. IDH (ambiguous), EC 1.1.1.42, 4.1.1.-
   Oxalosuccinate + H+ -> CO2 + 2-Oxoglutarate  (cytosol)
   Genes: bbk:BARBAKC583_0743

7. 2-Oxoglutarate Dehydrogenase E1 Component, Putative / Oxoglutarate Decarboxylase, Putative / Alpha-Ketoglutaric Dehydrogenase, Putative, EC 1.2.4.2
   2-Oxoglutarate + TPP + H+ -> 3-Carboxy-1-hydroxypropyl-ThPP + CO2  (cytosol)
   Genes: bbk:BARBAKC583_0025

8. 2-oxoglutarate dehydrogenase E1 component, putative / oxoglutarate decarboxylase, putative / alpha-ketoglutaric dehydrogenase, putative, EC 1.2.4.2
   Enzyme N6-(lipoyl)lysine + 3-Carboxy-1-hydroxypropyl-ThPP <-> S-Succinyldihydrolipoamide-E + TPP  (cytosol)
   Genes: bbk:BARBAKC583_0025

9. 2-oxoacid dehydrogenase family protein, EC 2.3.1.61
   Dihydrolipoamide-E + Succinyl-CoA <-> S-Succinyldihydrolipoamide-E + CoA  (cytosol)
   Genes: bbk:BARBAKC583_0026

10. Succinate Thiokinase, EC 6.2.1.5
   ATP + CoA + Succinate <-> ADP + Phosphate + Succinyl-CoA  (cytosol)
   Genes: bbk:BARBAKC583_0024 or bbk:BARBAKC583_0023

11. Complex_II, EC 1.3.5.1
   Succinate + Q <-> Fumarate + QH2  (cytosol)
   Genes: bbk:BARBAKC583_0090 or bbk:BARBAKC583_0088 or bbk:BARBAKC583_0089 or bbk:BARBAKC583_0091

12. Fumarate Hydratase, EC 4.2.1.2
   L-Malate <-> H2O + Fumarate  (cytosol)
   Genes: bbk:BARBAKC583_1174

Genes: bbk:BARBAKC583_0022, bbk:BARBAKC583_0025, bbk:BARBAKC583_0026, bbk:BARBAKC583_0024, bbk:BARBAKC583_0023, bbk:BARBAKC583_0090, bbk:BARBAKC583_0088, bbk:BARBAKC583_0089, bbk:BARBAKC583_0091, bbk:BARBAKC583_0743, hyf:DTO96_101282, bbk:BARBAKC583_1282, bbk:BARBAKC583_1174, bbk:BARBAKC583_0599

Subsystem: Citrate cycle (TCA cycle)